Ubiquinone and other terpenoid-quinone biosynthesis in an organism or community that the file does not name
Subsystem of XR_SR (itsamit/BovineGut), a genome-scale metabolic model of an organism or community that the file does not name. It holds 21 reactions and 15 genes.
The model file names no subsystems; reactions are grouped by the subsystem or pathway that their identifiers have in BiGG, VMH, KEGG or MetaCyc, so a group may be only a fragment of its pathway.

reaction | equation | compartment | EC | gene rule | PMID
L-Tyrosine:2-oxoglutarate aminotransferase | 2-Oxoglutarate + L-Tyrosine <=> L-Glutamate + p-hydroxyphenylpyruvate | c0sr | 2.6.1.1, 2.6.1.5, 2.6.1.57 | fig|6666666.1104745.peg.889 or fig|6666666.1104745.peg.1314 or fig|6666666.1104745.peg.2901 or fig|6666666.1104745.peg.2553 or fig|6666666.1104745.peg.2901 or fig|6666666.1104745.peg.2553 or (unknown gene and (fig|6666666.1104745.peg.2516)) | -
all trans octaprenyl diphosphate 4 hydroxybenzoate 3 octaprenyltransferase | Farnesylfarnesylgeraniol + 4-Hydroxybenzoate <=> 3-Octaprenyl-4-hydroxybenzoate + H+ + PPi | c0sr | 2.5.1.-, 2.5.1.39 | unknown gene | -
3 octaprenyl 4 hydroxybenzoate carboxy lyase | 3-Octaprenyl-4-hydroxybenzoate + H+ => 2-Octaprenylphenol + CO2 | c0sr | 4.1.1.- | unknown gene | -
S adenosyl L methionine 3 all trans octaprenylbenzene 1 2 diol 2 O methyltransferase | 2-Octaprenyl-6-hydroxyphenol + S-Adenosyl-L-methionine => S-Adenosyl-homocysteine + H+ + 2-Octaprenyl-6-methoxyphenol | c0sr | 2.1.1.222 | unknown gene | -
rxn03397_c0sr | S-Adenosyl-L-methionine + 2-Octaprenyl-6-methoxy-1,4-benzoquinone => H+ + 2-Octaprenyl-3-methyl-6-methoxy-1,4-benzoquinone + S-Adenosyl-homocysteine | c0sr | 2.1.1.201 | unknown gene | -
2 Octaprenyl 3 methyl 6 methoxy 1 4 benzoquinone NADPH2 oxygen oxidoreductase | 2-Octaprenyl-3-methyl-6-methoxy-1,4-benzoquinone + O2 + H+ + NADPH => H2O + 2-Octaprenyl-3-methyl-5-hydroxy-6-methoxy-1,4-benzoquinone + NADP | c0sr | 1.14.13.- | unknown gene | -
3-demethylubiquinone-9 3-o-methyltransferase | 2-Octaprenyl-3-methyl-5-hydroxy-6-methoxy-1,4-benzoquinone + S-Adenosyl-L-methionine => Ubiquinone-8 + H+ + S-Adenosyl-homocysteine | c0sr | 2.1.1.64 | unknown gene | -
L-Tyrosine:2-oxoglutarate aminotransferase | 2-Oxoglutarate + L-Tyrosine <=> L-Glutamate + p-hydroxyphenylpyruvate | c0pr | 2.6.1.1, 2.6.1.5, 2.6.1.57 | fig|6666666.670881.peg.2014 or fig|6666666.670881.peg.1239 or fig|6666666.670881.peg.1078 or fig|6666666.670881.peg.1239 or (fig|6666666.670881.peg.3043 and fig|6666666.670881.peg.392) | -
O-Succinylbenzoate:CoA ligase (AMP-forming) | Succinylbenzoate + ATP + CoA <=> PPi + AMP + H+ + Succinylbenzoyl-CoA | c0pr | 6.2.1.26 | fig|6666666.670881.peg.1772 | -
4 2 carboxyphenyl 4 oxobutanoyl CoA dehydratase cyclizing | H+ + Succinylbenzoyl-CoA => 1,4-Dihydroxy-2-naphthoyl-CoA + H2O | c0pr | 4.1.3.36 | fig|6666666.670881.peg.1774 | -
Chorismate hydroxymutase | Chorismate <=> Isochorismate | c0pr | 5.4.4.2, 5.4.99.6 | fig|6666666.670881.peg.1776 or fig|6666666.670881.peg.1776 or fig|6666666.670881.peg.1776 | -
2 succinyl 5 enolpyruvyl 6 hydroxy 3 cyclohexene 1 carboxylate synthase | Isochorismate + 2-Oxoglutarate + H+ => 2-Succinyl-5-enolpyruvyl-6-hydroxy-3-cyclohexene-1-carboxylate + CO2 | c0pr | 2.2.1.9 | fig|6666666.670881.peg.1775 | -
2-succinyl-6-hydroxy-2,4-cyclohexadiene-1-carboxylate synthase | 2-Succinyl-5-enolpyruvyl-6-hydroxy-3-cyclohexene-1-carboxylate => SHCHC + Pyruvate | c0pr | 4.2.99.20 | unknown gene | -
1R 6R 6 hydroxy 2 succinylcyclohexa 2 4 diene 1 carboxylate hydrolyase 2 succinylbenzoate forming | H2O + Succinylbenzoate <=> SHCHC | c0pr | 4.2.1.113 | fig|6666666.670881.peg.1773 | -
rxn03397_c0pr | 2-Octaprenyl-6-methoxy-1,4-benzoquinone + S-Adenosyl-L-methionine => 2-Octaprenyl-3-methyl-6-methoxy-1,4-benzoquinone + S-Adenosyl-homocysteine + H+ | c0pr | 2.1.1.201 | unknown gene | -
2 Octaprenyl 3 methyl 6 methoxy 1 4 benzoquinone NADPH2 oxygen oxidoreductase | H+ + 2-Octaprenyl-3-methyl-6-methoxy-1,4-benzoquinone + NADPH + O2 => NADP + H2O + 2-Octaprenyl-3-methyl-5-hydroxy-6-methoxy-1,4-benzoquinone | c0pr | 1.14.13.- | unknown gene | -
3-demethylubiquinone-9 3-o-methyltransferase | 2-Octaprenyl-3-methyl-5-hydroxy-6-methoxy-1,4-benzoquinone + S-Adenosyl-L-methionine => S-Adenosyl-homocysteine + H+ + Ubiquinone-8 | c0pr | 2.1.1.64 | unknown gene | -
S adenosyl L methionine 3 all trans octaprenylbenzene 1 2 diol 2 O methyltransferase | 2-Octaprenyl-6-hydroxyphenol + S-Adenosyl-L-methionine => 2-Octaprenyl-6-methoxyphenol + S-Adenosyl-homocysteine + H+ | c0pr | 2.1.1.222 | unknown gene | -
chorismate pyruvate-lyase (4-hydroxybenzoate-forming) | Chorismate => 4-Hydroxybenzoate + Pyruvate | c0pr | 4.1.3.40 | unknown gene | -
all trans octaprenyl diphosphate 4 hydroxybenzoate 3 octaprenyltransferase | 4-Hydroxybenzoate + Farnesylfarnesylgeraniol => H+ + 3-Octaprenyl-4-hydroxybenzoate + PPi | c0pr | 2.5.1.-, 2.5.1.39 | unknown gene | -
3 octaprenyl 4 hydroxybenzoate carboxy lyase | 3-Octaprenyl-4-hydroxybenzoate + H+ => 2-Octaprenylphenol + CO2 | c0pr | 4.1.1.- | unknown gene | -